One subsystem of SRR9206279.asm1 (Gibbons-Lab/2021_microbiome_course_data), a genome-scale metabolic model of an organism or community that the file does not name: 189 reactions and 78 genes (part 2 of 2).
The model file names no subsystems; reactions are grouped by the subsystem or pathway that their identifiers have in BiGG, VMH, KEGG or MetaCyc, so a group may be only a fragment of its pathway.

106. Ornithine transport via ABC system (periplasm), EC 3.6.3.21
   ATP [cytosol] + H2O [cytosol] + Ornithine [periplasm] => ADP [cytosol] + H+ [cytosol] + Ornithine [cytosol] + Phosphate [cytosol]
   Genes: k141_42_31 or k141_43_48

107. Phosphatidate transport via ABC system (n-C12:0, periplasm)
   ATP [cytosol] + H2O [cytosol] + 1,2-didodecanoyl-sn-glycerol 3-phosphate [cytosol] => ADP [cytosol] + H+ [cytosol] + 1,2-didodecanoyl-sn-glycerol 3-phosphate [periplasm] + Phosphate [cytosol]
   Genes: k141_21_65

108. Phosphatidate transport via ABC system (n-C14:0, periplasm)
   ATP [cytosol] + H2O [cytosol] + 1,2-ditetradecanoyl-sn-glycerol 3-phosphate [cytosol] => ADP [cytosol] + H+ [cytosol] + 1,2-ditetradecanoyl-sn-glycerol 3-phosphate [periplasm] + Phosphate [cytosol]
   Genes: k141_21_65

109. Phosphatidate transport via ABC system (n-C14:1, periplasm)
   ATP [cytosol] + H2O [cytosol] + 1,2-ditetradec-7-enoyl-sn-glycerol 3-phosphate [cytosol] => ADP [cytosol] + H+ [cytosol] + 1,2-ditetradec-7-enoyl-sn-glycerol 3-phosphate [periplasm] + Phosphate [cytosol]
   Genes: k141_21_65

110. Phosphatidate transport via ABC system (n-C16:0, periplasm)
   ATP [cytosol] + H2O [cytosol] + 1,2-dihexadecanoyl-sn-glycerol 3-phosphate [cytosol] => ADP [cytosol] + H+ [cytosol] + 1,2-dihexadecanoyl-sn-glycerol 3-phosphate [periplasm] + Phosphate [cytosol]
   Genes: k141_21_65

111. Phosphatidate transport via ABC system (n-C16:1, periplasm)
   ATP [cytosol] + H2O [cytosol] + 1,2-dihexadec-9-enoyl-sn-glycerol 3-phosphate [cytosol] => ADP [cytosol] + H+ [cytosol] + 1,2-dihexadec-9-enoyl-sn-glycerol 3-phosphate [periplasm] + Phosphate [cytosol]
   Genes: k141_21_65

112. Phosphatidate transport via ABC system (n-C18:0, periplasm)
   ATP [cytosol] + H2O [cytosol] + 1,2-dioctadecanoyl-sn-glycerol 3-phosphate [cytosol] => ADP [cytosol] + H+ [cytosol] + 1,2-dioctadecanoyl-sn-glycerol 3-phosphate [periplasm] + Phosphate [cytosol]
   Genes: k141_21_65

113. Phosphatidate transport via ABC system (n-C18:1, periplasm)
   ATP [cytosol] + H2O [cytosol] + 1,2-dioctadec-11-enoyl-sn-glycerol 3-phosphate [cytosol] => ADP [cytosol] + H+ [cytosol] + 1,2-dioctadec-11-enoyl-sn-glycerol 3-phosphate [periplasm] + Phosphate [cytosol]
   Genes: k141_21_65

114. Phosphatidylethanolamine transport via ABC system (n-C12:0, periplasm)
   ATP [cytosol] + H2O [cytosol] + Phosphatidylethanolamine (didodecanoyl, n-C12:0) [cytosol] => ADP [cytosol] + H+ [cytosol] + Phosphatidylethanolamine (didodecanoyl, n-C12:0) [periplasm] + Phosphate [cytosol]
   Genes: k141_21_65

115. Phosphatidylethanolamine transport via ABC system (n-C14:0, periplasm)
   ATP [cytosol] + H2O [cytosol] + Phosphatidylethanolamine (ditetradecanoyl, n-C14:0) [cytosol] => ADP [cytosol] + H+ [cytosol] + Phosphatidylethanolamine (ditetradecanoyl, n-C14:0) [periplasm] + Phosphate [cytosol]
   Genes: k141_21_65

116. Phosphatidylethanolamine transport via ABC system (n-C14:1, periplasm)
   ATP [cytosol] + H2O [cytosol] + Phosphatidylethanolamine (ditetradec-7-enoyl, n-C14:1) [cytosol] => ADP [cytosol] + H+ [cytosol] + Phosphatidylethanolamine (ditetradec-7-enoyl, n-C14:1) [periplasm] + Phosphate [cytosol]
   Genes: k141_21_65

117. Phosphatidylethanolamine transport via ABC system (n-C16:0, periplasm)
   ATP [cytosol] + H2O [cytosol] + Phosphatidylethanolamine (dihexadecanoyl, n-C16:0) [cytosol] => ADP [cytosol] + H+ [cytosol] + Phosphatidylethanolamine (dihexadecanoyl, n-C16:0) [periplasm] + Phosphate [cytosol]
   Genes: k141_21_65

118. Phosphatidylethanolamine transport via ABC system (n-C16:1, periplasm)
   ATP [cytosol] + H2O [cytosol] + Phosphatidylethanolamine (dihexadec-9enoyl, n-C16:1) [cytosol] => ADP [cytosol] + H+ [cytosol] + Phosphatidylethanolamine (dihexadec-9enoyl, n-C16:1) [periplasm] + Phosphate [cytosol]
   Genes: k141_21_65

119. Phosphatidylethanolamine transport via ABC system (n-C18:0, periplasm)
   ATP [cytosol] + H2O [cytosol] + Phosphatidylethanolamine (dioctadecanoyl, n-C18:0) [cytosol] => ADP [cytosol] + H+ [cytosol] + Phosphatidylethanolamine (dioctadecanoyl, n-C18:0) [periplasm] + Phosphate [cytosol]
   Genes: k141_21_65

120. Phosphatidylethanolamine transport via ABC system (n-C18:1, periplasm)
   ATP [cytosol] + H2O [cytosol] + Phosphatidylethanolamine (dioctadec-11-enoyl, n-C18:1) [cytosol] => ADP [cytosol] + H+ [cytosol] + Phosphatidylethanolamine (dioctadec-11-enoyl, n-C18:1) [periplasm] + Phosphate [cytosol]
   Genes: k141_21_65

121. Phosphatidylglycerol transport via ABC system (n-C12:0, periplasm)
   ATP [cytosol] + H2O [cytosol] + Phosphatidylglycerol (didodecanoyl, n-C12:0) [cytosol] => ADP [cytosol] + H+ [cytosol] + Phosphatidylglycerol (didodecanoyl, n-C12:0) [periplasm] + Phosphate [cytosol]
   Genes: k141_21_65

122. Phosphatidylglycerol transport via ABC system (n-C14:0, periplasm)
   ATP [cytosol] + H2O [cytosol] + Phosphatidylglycerol (ditetradecanoyl, n-C14:0) [cytosol] => ADP [cytosol] + H+ [cytosol] + Phosphatidylglycerol (ditetradecanoyl, n-C14:0) [periplasm] + Phosphate [cytosol]
   Genes: k141_21_65

123. Phosphatidylglycerol transport via ABC system (n-C14:1, periplasm)
   ATP [cytosol] + H2O [cytosol] + Phosphatidylglycerol (ditetradec-7-enoyl, n-C14:1) [cytosol] => ADP [cytosol] + H+ [cytosol] + Phosphatidylglycerol (ditetradec-7-enoyl, n-C14:1) [periplasm] + Phosphate [cytosol]
   Genes: k141_21_65

124. Phosphatidylglycerol transport via ABC system (n-C16:0, periplasm)
   ATP [cytosol] + H2O [cytosol] + Phosphatidylglycerol (dihexadecanoyl, n-C16:0) [cytosol] => ADP [cytosol] + H+ [cytosol] + Phosphatidylglycerol (dihexadecanoyl, n-C16:0) [periplasm] + Phosphate [cytosol]
   Genes: k141_21_65

125. Phosphatidylglycerol transport via ABC system (n-C16:1, periplasm)
   ATP [cytosol] + H2O [cytosol] + Phosphatidylglycerol (dihexadec-9-enoyl, n-C16:1) [cytosol] => ADP [cytosol] + H+ [cytosol] + Phosphatidylglycerol (dihexadec-9-enoyl, n-C16:1) [periplasm] + Phosphate [cytosol]
   Genes: k141_21_65

126. Phosphatidylglycerol transport via ABC system (n-C18:0, periplasm)
   ATP [cytosol] + H2O [cytosol] + Phosphatidylglycerol (dioctadecanoyl, n-C18:0) [cytosol] => ADP [cytosol] + H+ [cytosol] + Phosphatidylglycerol (dioctadecanoyl, n-C18:0) [periplasm] + Phosphate [cytosol]
   Genes: k141_21_65

127. Phosphatidylglycerol transport via ABC system (n-C18:1, periplasm)
   ATP [cytosol] + H2O [cytosol] + Phosphatidylglycerol (dioctadec-11-enoyl, n-C18:1) [cytosol] => ADP [cytosol] + H+ [cytosol] + Phosphatidylglycerol (dioctadec-11-enoyl, n-C18:1) [periplasm] + Phosphate [cytosol]
   Genes: k141_21_65

128. Phosphatidylglycerophosphate transport via ABC system (n-C12:0, periplasm)
   ATP [cytosol] + H2O [cytosol] + Phosphatidylglycerophosphate (didodecanoyl, n-C12:0) [cytosol] => ADP [cytosol] + H+ [cytosol] + Phosphatidylglycerophosphate (didodecanoyl, n-C12:0) [periplasm] + Phosphate [cytosol]
   Genes: k141_21_65

129. Phosphatidylglycerophosphate transport via ABC system (n-C14:0, periplasm)
   ATP [cytosol] + H2O [cytosol] + Phosphatidylglycerophosphate (ditetradecanoyl, n-C14:0) [cytosol] => ADP [cytosol] + H+ [cytosol] + Phosphatidylglycerophosphate (ditetradecanoyl, n-C14:0) [periplasm] + Phosphate [cytosol]
   Genes: k141_21_65

130. Phosphatidylglycerophosphate transport via ABC system (n-C14:1, periplasm)
   ATP [cytosol] + H2O [cytosol] + Phosphatidylglycerophosphate (ditetradec-7-enoyl, n-C14:1) [cytosol] => ADP [cytosol] + H+ [cytosol] + Phosphatidylglycerophosphate (ditetradec-7-enoyl, n-C14:1) [periplasm] + Phosphate [cytosol]
   Genes: k141_21_65

131. Phosphatidylglycerophosphate transport via ABC system (n-C16:0, periplasm)
   ATP [cytosol] + H2O [cytosol] + Phosphatidylglycerophosphate (dihexadecanoyl, n-C16:0) [cytosol] => ADP [cytosol] + H+ [cytosol] + Phosphatidylglycerophosphate (dihexadecanoyl, n-C16:0) [periplasm] + Phosphate [cytosol]
   Genes: k141_21_65

132. Phosphatidylglycerophosphate transport via ABC system (n-C16:1, periplasm)
   ATP [cytosol] + H2O [cytosol] + Phosphatidylglycerophosphate (dihexadec-9-enoyl, n-C16:1) [cytosol] => ADP [cytosol] + H+ [cytosol] + Phosphatidylglycerophosphate (dihexadec-9-enoyl, n-C16:1) [periplasm] + Phosphate [cytosol]
   Genes: k141_21_65

133. Phosphatidylglycerophosphate transport via ABC system (n-C18:0, periplasm)
   ATP [cytosol] + H2O [cytosol] + Phosphatidylglycerophosphate (dioctadecanoyl, n-C18:0) [cytosol] => ADP [cytosol] + H+ [cytosol] + Phosphatidylglycerophosphate (dioctadecanoyl, n-C18:0) [periplasm] + Phosphate [cytosol]
   Genes: k141_21_65

134. Phosphatidylglycerophosphate transport via ABC system (n-C18:1, periplasm)
   ATP [cytosol] + H2O [cytosol] + Phosphatidylglycerophosphate (dioctadec-11-enoyl, n-C18:1) [cytosol] => ADP [cytosol] + H+ [cytosol] + Phosphatidylglycerophosphate (dioctadec-11-enoyl, n-C18:1) [periplasm] + Phosphate [cytosol]
   Genes: k141_21_65

135. Phosphate transport in via three Na+ symporter (periplasm)
   3 Sodium [periplasm] + Phosphate [periplasm] => 3 Sodium [cytosol] + Phosphate [cytosol]
   Genes: k141_16_18

136. Inorganic diphosphatase (one proton translocation) (periplasm), EC 3.6.1.1
   H2O [cytosol] + Diphosphate [cytosol] => H+ [periplasm] + 2 Phosphate [cytosol]
   Genes: k141_42_50

137. L-Prolinylglycine (Pro-Gly) transport via ABC system (periplasm)
   ATP [cytosol] + H2O [cytosol] + L-Prolinylglycine [periplasm] => ADP [cytosol] + H+ [cytosol] + Phosphate [cytosol] + L-Prolinylglycine [cytosol]
   Genes: k141_7_10

138. L-proline transport via ABC system (periplasm)
   ATP [cytosol] + H2O [cytosol] + L-Proline [periplasm] => ADP [cytosol] + H+ [cytosol] + Phosphate [cytosol] + L-Proline [cytosol]
   Genes: k141_20_91 or k141_33_39 or k141_42_286 or (k141_33_38 and k141_33_39) or (k141_33_37 and k141_33_38 and k141_33_39)

139. Putrescine transport via ABC system (periplasm), EC 3.6.3.31
   ATP [cytosol] + H2O [cytosol] + Putrescine [periplasm] => ADP [cytosol] + H+ [cytosol] + Phosphate [cytosol] + Putrescine [cytosol]
   Genes: k141_13_13 or k141_5_12 or (k141_32_34 and k141_5_14) or (k141_5_12 and k141_5_13) or (k141_5_12 and k141_5_14) or (k141_32_34 and k141_5_13 and k141_5_14) or (k141_5_12 and k141_5_13 and k141_5_14)

140. Putrescine transport in via proton symport
   H+ [periplasm] + Putrescine [periplasm] => H+ [cytosol] + Putrescine [cytosol]
   Genes: k141_42_393

141. P methyltoluene passive diffusion
   P-methyltoluene [periplasm] => P-methyltoluene [cytosol]

142. D-ribose transport via ABC system (periplasm), EC 3.6.3.17
   ATP [cytosol] + H2O [cytosol] + D-Ribose [periplasm] => ADP [cytosol] + H+ [cytosol] + Phosphate [cytosol] + D-Ribose [cytosol]
   Genes: k141_27_192 or k141_5_104 or (k141_33_41 and k141_5_104)

143. Salmochelin S4 transport via ABC system periplasm
   ATP [cytosol] + H2O [cytosol] + Salmochelin-S4 [cytosol] => ADP [cytosol] + H+ [cytosol] + Phosphate [cytosol] + Salmochelin-S4 [periplasm]
   Genes: k141_17_215 or k141_17_216

144. Sulfite transport via ABC system (periplasm)
   ATP [cytosol] + H2O [cytosol] + Sulfite [periplasm] => ADP [cytosol] + H+ [cytosol] + Phosphate [cytosol] + Sulfite [cytosol]
   Genes: k141_14_309 or k141_43_48

145. Sulfate transport via sodium symport
   Sodium [periplasm] + Sulfate [periplasm] => Sodium [cytosol] + Sulfate [cytosol]
   Genes: k141_32_74

146. D-tartrate transport via proton symport (3 H) (periplasm)
   3 H+ [periplasm] + D-tartrate [periplasm] => 3 H+ [cytosol] + D-tartrate [cytosol]
   Genes: k141_11_82

147. Thymidine transport in via proton symport (periplasm)
   H+ [periplasm] + Thymidine [periplasm] => H+ [cytosol] + Thymidine [cytosol]
   Genes: k141_20_80

148. L-threonine transport via ABC system (periplasm)
   ATP [cytosol] + H2O [cytosol] + L-Threonine [periplasm] => ADP [cytosol] + H+ [cytosol] + Phosphate [cytosol] + L-Threonine [cytosol]
   Genes: k141_43_50 or (k141_20_84 and k141_43_50) or (k141_43_50 and k141_5_104)

149. Trinitrotoluene transport via diffusion  periplasm to cytosol  irreversible
   2 4 6 Trinitrotoluene [periplasm] => 2 4 6 Trinitrotoluene [cytosol]

150. Toluene transport in via proton symport
   H+ [periplasm] + Toluene [periplasm] => H+ [cytosol] + Toluene [cytosol]

151. Trehalose transport via PEP:Pyr PTS (periplasm), EC 2.7.1.69
   Phosphoenolpyruvate [cytosol] + Trehalose [periplasm] => Pyruvate [cytosol] + Alpha,alpha'-Trehalose 6-phosphate [cytosol]
   Genes: k141_7_134

152. Tetracycline transport
   H+ [periplasm] + Tetracycline [periplasm] => H+ [cytosol] + Tetracycline [cytosol]

153. Uric acid transporter
   H+ [periplasm] + Urate [periplasm] => H+ [cytosol] + Urate [cytosol]
   Genes: k141_27_316

154. Urea transport via facilitate diffusion (periplasm)
   Urea [periplasm] <=> Urea [cytosol]

155. Uridine transport in via proton symport (periplasm)
   H+ [periplasm] + Uridine [periplasm] => H+ [cytosol] + Uridine [cytosol]
   Genes: k141_20_80

156. L-valine transport via ABC system (periplasm)
   ATP [cytosol] + H2O [cytosol] + L-Valine [periplasm] => ADP [cytosol] + H+ [cytosol] + Phosphate [cytosol] + L-Valine [cytosol]
   Genes: k141_42_286 or k141_43_50 or (k141_20_84 and k141_43_50) or (k141_43_50 and k141_48_6) or (k141_43_50 and k141_5_104)

157. Xanthine transport in via proton symport (periplasm)
   H+ [periplasm] + Xanthine [periplasm] => H+ [cytosol] + Xanthine [cytosol]
   Genes: k141_14_444 or k141_27_316

158. Xanthine reversible transport (periplasm)
   Xanthine [periplasm] <=> Xanthine [cytosol]

159. Xanthosine transport via proton symport (periplasm)
   H+ [periplasm] + Xanthosine [periplasm] => H+ [cytosol] + Xanthosine [cytosol]
   Genes: k141_20_80

160. D-xylose transport in via proton symport (periplasm)
   H+ [periplasm] + D-Xylose [periplasm] => H+ [cytosol] + D-Xylose [cytosol]
   Genes: k141_14_611 or k141_42_554 or k141_42_633

161. Zinc transport out via antiport (periplasm)
   H+ [periplasm] + Potassium [periplasm] + Zinc [cytosol] => H+ [cytosol] + Potassium [cytosol] + Zinc [periplasm]
   Genes: (k141_27_332 and k141_27_334) or (k141_27_48 and k141_27_49) or (k141_27_332 and k141_27_334 and k141_8_32) or (k141_27_48 and k141_27_49 and k141_8_32)

162. 4-hydroxybenzoate transport out via antiporter
   4-Hydroxybenzoate [cytosol] + H+ [periplasm] => 4-Hydroxybenzoate [periplasm] + H+ [cytosol]

163. UHBZ1t LPAREN pp RPAREN
   4-Hydroxybenzoate [periplasm] + H+ [periplasm] => 4-Hydroxybenzoate [cytosol] + H+ [cytosol]
   Genes: k141_1_34

164. Autoinducer-2 ABC transporter
   ATP [cytosol] + H2O [cytosol] + (2R,4S)-2-methyl-2,3,3,4-tetrahydroxytetrahydrofuran [periplasm] => ADP [cytosol] + H+ [cytosol] + (2R,4S)-2-methyl-2,3,3,4-tetrahydroxytetrahydrofuran [cytosol] + Phosphate [cytosol]
   Genes: k141_5_104

165. Quorum signal AI-2 exporter
   (2R,4S)-2-methyl-2,3,3,4-tetrahydroxytetrahydrofuran [cytosol] => (2R,4S)-2-methyl-2,3,3,4-tetrahydroxytetrahydrofuran [periplasm]

166. L-arginine transport via ABC system (periplasm), EC 3.6.3.21
   L-Arginine [periplasm] + ATP [cytosol] + H2O [cytosol] => ADP [cytosol] + L-Arginine [cytosol] + H+ [cytosol] + Phosphate [cytosol]
   Genes: k141_14_309 or k141_37_33 or k141_42_286 or k141_43_48

167. L-arginine transport out via proton antiport (cytoplasm to periplasm)
   L-Arginine [cytosol] + H+ [periplasm] => L-Arginine [periplasm] + H+ [cytosol]

168. Chromate transport via ABC system (periplasm)
   ATP [cytosol] + Chromate [periplasm] + H2O [cytosol] => ADP [cytosol] + Chromate [cytosol] + H+ [cytosol] + Phosphate [cytosol]
   Genes: k141_14_309 or k141_43_48

169. Chromate transport out via proton antiport (cytoplasm to periplasm)
   Chromate [cytosol] + H+ [periplasm] => Chromate [periplasm] + H+ [cytosol]
   Genes: k141_33_24

170. L-cysteine export via ABC system (cytoplasm to periplasm), EC 3.6.3.21
   ATP [cytosol] + L-Cysteine [cytosol] + H2O [cytosol] => ADP [cytosol] + L-Cysteine [periplasm] + H+ [cytosol] + Phosphate [cytosol]
   Genes: k141_21_65 or (k141_14_412 and k141_7_10) or (k141_17_216 and k141_7_10)

171. L-cysteine uptake via ABC system (periplasm), EC 3.6.3.21
   ATP [cytosol] + L-Cysteine [periplasm] + H2O [cytosol] => ADP [cytosol] + L-Cysteine [cytosol] + H+ [cytosol] + Phosphate [cytosol]
   Genes: k141_42_31 or k141_43_48

172. D-arabinose transport via proton symport (periplasm)
   D Arabinose [periplasm] + H+ [periplasm] => D Arabinose [cytosol] + H+ [cytosol]
   Genes: k141_42_633

173. D-arabinose transport via proton antiport (periplasm)
   D Arabinose [cytosol] + H+ [periplasm] => D Arabinose [periplasm] + H+ [cytosol]

174. Iron (II) transport via ABC system (GTP) (periplasm)
   Fe2+ [periplasm] + GTP [cytosol] + H2O [cytosol] => Fe2+ [cytosol] + GDP [cytosol] + H+ [cytosol] + Phosphate [cytosol]
   Genes: k141_32_104

175. Iron(II) transport out via antiport (periplasm)
   Fe2+ [cytosol] + H+ [periplasm] + Potassium [periplasm] => Fe2+ [periplasm] + H+ [cytosol] + Potassium [cytosol]
   Genes: (k141_27_332 and k141_27_334) or (k141_27_48 and k141_27_49) or (k141_27_332 and k141_27_334 and k141_8_32) or (k141_27_48 and k141_27_49 and k141_8_32)

176. Glycine betaine transport via ABC system (periplasm)
   ATP [cytosol] + Glycine betaine [periplasm] + H2O [cytosol] => ADP [cytosol] + Glycine betaine [cytosol] + H+ [cytosol] + Phosphate [cytosol]
   Genes: k141_33_39 or (k141_33_38 and k141_33_39) or (k141_33_37 and k141_33_38 and k141_33_39)

177. Glycine betaine transport via proton antiport (periplasm)
   Glycine betaine [cytosol] + H+ [periplasm] => Glycine betaine [periplasm] + H+ [cytosol]

178. Glutathione export via ABC system (cytoplasm to periplasm)
   ATP [cytosol] + Reduced glutathione [cytosol] + H2O [cytosol] => ADP [cytosol] + Reduced glutathione [periplasm] + H+ [cytosol] + Phosphate [cytosol]
   Genes: k141_17_216 or k141_21_65 or (k141_14_412 and k141_7_10) or (k141_17_216 and k141_7_10)

179. Reduced glutathione via ABC system (periplasm)
   ATP [cytosol] + Reduced glutathione [periplasm] + H2O [cytosol] => ADP [cytosol] + Reduced glutathione [cytosol] + H+ [cytosol] + Phosphate [cytosol]
   Genes: k141_17_330

180. L-lysine transport via ABC system (periplasm), EC 3.6.3.21
   ATP [cytosol] + H2O [cytosol] + L-Lysine [periplasm] => ADP [cytosol] + H+ [cytosol] + L-Lysine [cytosol] + Phosphate [cytosol]
   Genes: k141_42_286 or k141_42_31 or k141_43_48

181. L-lysine transport out via proton antiport (cytoplasm to periplasm)
   H+ [periplasm] + L-Lysine [cytosol] => H+ [cytosol] + L-Lysine [periplasm]
   Genes: k141_27_59

182. Manganese transport in via permease (no H+)
   Manganese [cytosol] => Manganese [periplasm]
   Genes: k141_31_14

183. Manganese (Mn+2) transport in via proton symport (periplasm)
   H+ [periplasm] + Manganese [periplasm] => H+ [cytosol] + Manganese [cytosol]
   Genes: k141_42_439 or k141_7_149

184. Protoheme transport via ABC system  periplasm to cytosol
   ATP [cytosol] + H2O [cytosol] + Protoheme [periplasm] => ADP [cytosol] + H+ [cytosol] + Protoheme [cytosol] + Phosphate [cytosol]
   Genes: k141_14_253 and k141_32_236

185. Protoheme transport via ABC system (periplasm), EC 3.6.3.41
   ATP [cytosol] + H2O [cytosol] + Protoheme [cytosol] => ADP [cytosol] + H+ [cytosol] + Protoheme [periplasm] + Phosphate [cytosol]
   Genes: k141_32_34

186. Spermidine transport via ABC system (periplasm), EC 3.6.3.31
   ATP [cytosol] + H2O [cytosol] + Spermidine [periplasm] => ADP [cytosol] + H+ [cytosol] + Phosphate [cytosol] + Spermidine [cytosol]
   Genes: k141_5_12 or (k141_5_12 and k141_5_13) or (k141_5_12 and k141_5_14) or (k141_5_12 and k141_5_13 and k141_5_14)

187. Spermidine transport out via proton antiport (periplasm)
   H+ [periplasm] + Spermidine [cytosol] => H+ [cytosol] + Spermidine [periplasm]

188. Uracil transport in via proton symport (periplasm)
   H+ [periplasm] + Uracil [periplasm] => H+ [cytosol] + Uracil [cytosol]
   Genes: k141_14_444 or k141_27_316

189. Uracil export via facillitated diffusion (periplasm)
   Uracil [cytosol] => Uracil [periplasm]

Subsystem: Transport, Inner Membrane